One subsystem of AGORA2 Helicobacter pylori CPY3281, a genome-scale metabolic model of Helicobacter pylori CPY3281, version 2.01: 3 reactions and 2 genes.
Reactions are grouped by the subsystem they have in other AGORA2 strains.

1. alpha,beta-Dihydroxyethyl-TPP:formaldehyde glycolaldehydetransferase
   alpha,beta-Dihydroxyethyl-ThDP + formaldehyde <=> glycerone + H+ + Thiamine diphosphate  (cytoplasm)
   Genes: WP_001869327.1

2. D-Xylulose-5-phosphate:formaldehyde glycolaldehydetransferase
   formaldehyde + D-xylulose 5-phosphate(2-) <=> glycerone + Glyceraldehyde 3-phosphate  (cytoplasm)
   Genes: WP_001869327.1

3. 5,10-Methylenetetrahydromethanopterin: NADP+ Oxidoreductase
   5,10-Methylenetetrahydromethanopterin + NADP+ <=> 5,10-Methenyl-5,6,7,8-tetrahydromethanopterin + NADPH  (cytoplasm)
   Genes: WP_001169309.1

Genes: WP_001869327.1, WP_001169309.1

Subsystem: Methane metabolism